Glycerophospholipid metabolism in an organism or community that the file does not name
Subsystem of acMicro-4 (celawson87/reverseEcology), a genome-scale metabolic model of an organism or community that the file does not name. It holds 4 reactions and 2 genes.
The model file names no subsystems; reactions are grouped by the subsystem or pathway that their identifiers have in BiGG, VMH, KEGG or MetaCyc, so a group may be only a fragment of its pathway.

- H2O + Glycerophosphoethanolamine -> Glycerol-3-phosphate + Aminoethanol in the cytosol. sn-Glycero-3-phosphoethanolamine glycerophosphohydrolase (EC 3.1.4.2, 3.1.4.46), encoded by acMicro-4_CDS_1408.
- NADP + Glycerol-3-phosphate <-> NADPH + H+ + Glycerone-phosphate in the cytosol. sn-Glycerol-3-phosphate:NADP+ 2-oxidoreductase (EC 1.1.1.94), encoded by acMicro-4_CDS_1784.
- NAD + Glycerol-3-phosphate <-> NADH + H+ + Glycerone-phosphate in the cytosol. sn-Glycerol-3-phosphate:NAD+ 2-oxidoreductase (EC 1.1.1.8, 1.1.1.94), encoded by acMicro-4_CDS_1784.
- H2O + Glycerophosphocholine -> Glycerol-3-phosphate + Choline in the cytosol. sn-Glycero-3-phosphocholine glycerophosphohydrolase (EC 3.1.4.2, 3.1.4.46), encoded by acMicro-4_CDS_1408.

Genes: acMicro-4_CDS_1408, acMicro-4_CDS_1784